One subsystem of Achromobacter xylosoxidans GCA_034424885.1 (cristalzucsd/Achromobacter_xylosoxidans), a genome-scale metabolic model of Achromobacter xylosoxidans: 32 reactions and 25 genes.
The model file names no subsystems; reactions are grouped by the subsystem or pathway that their identifiers have in BiGG, VMH, KEGG or MetaCyc, so a group may be only a fragment of its pathway.

1. Murein D,D-endopeptidase (murein5px4p) (periplasm)
   H2O + Two disacharide linked murein units, pentapeptide crosslinked tetrapeptide (A2pm->D-ala) (middle of chain) → Two linked disacharide pentapeptide and tetrapeptide murein units (uncrosslinked, middle of chain)  (periplasm)
   Genes: G_MDZ5684542__46__1 [MDZ5684542.1] or G_MDZ5688628__46__1 [MDZ5688628.1] or G_MDZ5686176__46__1 [MDZ5686176.1] or G_MDZ5686281__46__1 [MDZ5686281.1]

2. Murein D,D-endopeptidase (murein4px4px4p) (periplasm)
   H2O + Three disacharide linked murein units (tetrapeptide crosslinked tetrapeptide (A2pm->D-ala) & tetrapeptide corsslinked tetrapeptide (A2pm->D-ala)) (middle of chain) → Three disacharide linked murein units (tetrapeptide crosslinked tetrapeptide (A2pm->D-ala), one uncrosslinked tetrapaptide) (middle of chain)  (periplasm)
   Genes: G_MDZ5684542__46__1 [MDZ5684542.1] or G_MDZ5688628__46__1 [MDZ5688628.1] or G_MDZ5686176__46__1 [MDZ5686176.1] or G_MDZ5686281__46__1 [MDZ5686281.1]

3. Murein lytic transglycosylase (murein4px4p4p) (periplasm)
   Three disacharide linked murein units (tetrapeptide crosslinked tetrapeptide (A2pm->D-ala), one uncrosslinked tetrapaptide) (middle of chain) → N-Acetyl-D-glucosamine(anhydrous)N-Acetylmuramyl-tetrapeptide + Two disacharide linked murein units, tetrapeptide corsslinked tetrapeptide (A2pm->D-ala) (middle of chain)  (periplasm)
   Genes: G_MDZ5685900__46__1 [MDZ5685900.1] or G_MDZ5687354__46__1 [MDZ5687354.1] or G_MDZ5686313__46__1 [MDZ5686313.1] or G_MDZ5689676__46__1 [MDZ5689676.1]

4. N-Acetyl-D-glucosamine(anhydrous)N-Acetylmuramyl-tetrapeptide amidase (periplasm)
   H2O + N-Acetyl-D-glucosamine(anhydrous)N-Acetylmuramyl-tetrapeptide → L-alanine-D-glutamate-meso-2,6-diaminoheptanedioate-D-alanine + N-Acetyl-D-glucosamine(anhydrous)N-Acetylmuramic acid  (periplasm)
   Genes: G_MDZ5684378__46__1 [MDZ5684378.1] or G_MDZ5686140__46__1 [MDZ5686140.1] or G_MDZ5684016__46__1 [MDZ5684016.1]

5. Tetrapeptide L,D-carboxypeptidase (periplasm)
   H2O + L-alanine-D-glutamate-meso-2,6-diaminoheptanedioate-D-alanine → L-alanine-D-glutamate-meso-2,6-diaminoheptanedioate + D-Alanine  (periplasm)
   Genes: G_MDZ5686176__46__1 [MDZ5686176.1]

6. Tripeptide (LalaDgluMdap) transport via ABC system (periplasm)
   L-alanine-D-glutamate-meso-2,6-diaminoheptanedioate [periplasm] + ATP [cytoplasm] + H2O [cytoplasm] → H+ [cytoplasm] + ADP [cytoplasm] + Phosphate [cytoplasm] + L-alanine-D-glutamate-meso-2,6-diaminoheptanedioate [cytoplasm]
   Genes: (G_MDZ5686460__46__1 [MDZ5686460.1] and G_MDZ5686459__46__1 [MDZ5686459.1]) or G_MDZ5687251__46__1 [MDZ5687251.1] or (G_MDZ5686458__46__1 [MDZ5686458.1] and G_MDZ5684635__46__1 [MDZ5684635.1] and G_MDZ5687176__46__1 [MDZ5687176.1])

7. UDP-N-acetylmuramate:L-alanyl-gamma-D-glutamyl-meso-diaminopimelate ligase
   UDP-N-acetylmuramate + ATP + L-alanine-D-glutamate-meso-2,6-diaminoheptanedioate → H+ + ADP + Phosphate + UDP-N-acetylmuramoyl-L-alanyl-D-gamma-glutamyl-meso-2,6-diaminopimelate  (cytoplasm)
   Genes: G_MDZ5688522__46__1 [MDZ5688522.1]

8. L-alanyl-gamma-D-glutamyl-meso-diaminopimelate hydrolase
   H2O + L-alanine-D-glutamate-meso-2,6-diaminoheptanedioate → Meso-2,6-Diaminoheptanedioate + L-alanine-D-glutamate  (cytoplasm)
   Genes: G_MDZ5689121__46__1 [MDZ5689121.1]

9. GlcNAc-anhMurNAc transport in via proton symport (periplasm)
   H+ [periplasm] + N-Acetyl-D-glucosamine(anhydrous)N-Acetylmuramic acid [periplasm] → H+ [cytoplasm] + N-Acetyl-D-glucosamine(anhydrous)N-Acetylmuramic acid [cytoplasm]
   Genes: G_MDZ5685523__46__1 [MDZ5685523.1]

10. N-Acetyl-D-glucosamine(anhydrous)N-Acetylmuramyl beta -1,4-N-acetylglucosaminidase
   N-Acetyl-D-glucosamine(anhydrous)N-Acetylmuramic acid + H2O → N-Acetyl-D-glucosamine + 1,6-anhydrous-N-Acetylmuramate  (cytoplasm)
   Genes: G_MDZ5686603__46__1 [MDZ5686603.1]

11. 1,6-anhydrous-N-Acetylmuramate kinase
   ATP + H2O + 1,6-anhydrous-N-Acetylmuramate → H+ + N-acetylmuramate 6-phosphate + ADP  (cytoplasm)
   Genes: G_MDZ5686406__46__1 [MDZ5686406.1]

12. N-Acetyl-D-glucosamine(anhydrous)N-Acetylmuramyl-tetrapeptide L,D-carboxypeptidase (periplasmic)
   H2O + N-Acetyl-D-glucosamine(anhydrous)N-Acetylmuramyl-tetrapeptide → N-Acetyl-D-glucosamine(anhydrous)N-Acetylmuramyl-tripeptide + D-Alanine  (periplasm)
   Genes: G_MDZ5686176__46__1 [MDZ5686176.1]

13. N-Acetyl-D-glucosamine(anhydrous)N-Acetylmuramyl-tripeptide amidase (periplasm)
   H2O + N-Acetyl-D-glucosamine(anhydrous)N-Acetylmuramyl-tripeptide → L-alanine-D-glutamate-meso-2,6-diaminoheptanedioate + N-Acetyl-D-glucosamine(anhydrous)N-Acetylmuramic acid  (periplasm)
   Genes: G_MDZ5684378__46__1 [MDZ5684378.1] or G_MDZ5686140__46__1 [MDZ5686140.1] or G_MDZ5684016__46__1 [MDZ5684016.1]

14. GlcNAc-anhMurNAc tripeptide transport in via proton symport (periplasm)
   H+ [periplasm] + N-Acetyl-D-glucosamine(anhydrous)N-Acetylmuramyl-tripeptide [periplasm] → H+ [cytoplasm] + N-Acetyl-D-glucosamine(anhydrous)N-Acetylmuramyl-tripeptide [cytoplasm]
   Genes: G_MDZ5685523__46__1 [MDZ5685523.1]

15. N-Acetyl-D-glucosamine(anhydrous)N-Acetylmuramyl-tripeptide beta -1,4-N-acetylglucosaminidase
   N-Acetyl-D-glucosamine(anhydrous)N-Acetylmuramyl-tripeptide + H2O → 1,6-anhydrous-N-Acetylmuramyl-tripeptide + N-Acetyl-D-glucosamine  (cytoplasm)
   Genes: G_MDZ5686603__46__1 [MDZ5686603.1]

16. Anhydrous-N-Acetylmuramyl-tripeptide amidase
   1,6-anhydrous-N-Acetylmuramyl-tripeptide + H2O → 1,6-anhydrous-N-Acetylmuramate + L-alanine-D-glutamate-meso-2,6-diaminoheptanedioate  (cytoplasm)
   Genes: G_MDZ5685076__46__1 [MDZ5685076.1]

17. N-Acetyl-D-glucosamine(anhydrous)N-Acetylmuramyl-tripeptide amidase
   N-Acetyl-D-glucosamine(anhydrous)N-Acetylmuramyl-tripeptide + H2O → N-Acetyl-D-glucosamine(anhydrous)N-Acetylmuramic acid + L-alanine-D-glutamate-meso-2,6-diaminoheptanedioate  (cytoplasm)
   Genes: G_MDZ5685076__46__1 [MDZ5685076.1]

18. GlcNAc-anhMurNAc tetrapeptide transport in via proton symport (periplasm)
   H+ [periplasm] + N-Acetyl-D-glucosamine(anhydrous)N-Acetylmuramyl-tetrapeptide [periplasm] → H+ [cytoplasm] + N-Acetyl-D-glucosamine(anhydrous)N-Acetylmuramyl-tetrapeptide [cytoplasm]
   Genes: G_MDZ5685523__46__1 [MDZ5685523.1]

19. N-Acetyl-D-glucosamine(anhydrous)N-Acetylmuramyl-tetrapeptide L,D-carboxypeptidase
   N-Acetyl-D-glucosamine(anhydrous)N-Acetylmuramyl-tetrapeptide + H2O → N-Acetyl-D-glucosamine(anhydrous)N-Acetylmuramyl-tripeptide + D-Alanine  (cytoplasm)
   Genes: G_MDZ5684618__46__1 [MDZ5684618.1]

20. N-Acetyl-D-glucosamine(anhydrous)N-Acetylmuramyl-tetrapeptide beta -1,4-N-acetylglucosaminidase
   N-Acetyl-D-glucosamine(anhydrous)N-Acetylmuramyl-tetrapeptide + H2O → N-Acetyl-D-glucosamine + 1,6-anhydrous-N-Acetylmuramyl-tetrapeptide  (cytoplasm)
   Genes: G_MDZ5686603__46__1 [MDZ5686603.1]

21. Anhydrous-N-Acetylmuramyl-tetrapeptide L,D-carboxypeptidase
   1,6-anhydrous-N-Acetylmuramyl-tetrapeptide + H2O → 1,6-anhydrous-N-Acetylmuramyl-tripeptide + D-Alanine  (cytoplasm)
   Genes: G_MDZ5684618__46__1 [MDZ5684618.1]

22. Anhydrous-N-Acetylmuramyl-tetrapeptide amidase
   1,6-anhydrous-N-Acetylmuramyl-tetrapeptide + H2O → L-alanine-D-glutamate-meso-2,6-diaminoheptanedioate-D-alanine + 1,6-anhydrous-N-Acetylmuramate  (cytoplasm)
   Genes: G_MDZ5685076__46__1 [MDZ5685076.1]

23. Tetrapeptide L,D-carboxypeptidase
   L-alanine-D-glutamate-meso-2,6-diaminoheptanedioate-D-alanine + H2O → D-Alanine + L-alanine-D-glutamate-meso-2,6-diaminoheptanedioate  (cytoplasm)
   Genes: G_MDZ5684618__46__1 [MDZ5684618.1]

24. UDP-N-acetylmuramate:L-alanyl-gamma-D-glutamyl-meso-diaminopimelate-D-alanine ligase
   UDP-N-acetylmuramate + ATP + L-alanine-D-glutamate-meso-2,6-diaminoheptanedioate-D-alanine → H+ + ADP + Phosphate + UDP-N-acetylmuramoyl-L-alanyl-D-gamma-glutamyl-meso-2,6-diaminopimelate-D-alanine  (cytoplasm)
   Genes: G_MDZ5688522__46__1 [MDZ5688522.1]

25. UDP-N-acetylmuramoyl-L-alanyl-D-gamma-glutamyl-meso-2,6-diaminopimelate-D-alanine L,D-carboxypeptidase
   UDP-N-acetylmuramoyl-L-alanyl-D-gamma-glutamyl-meso-2,6-diaminopimelate-D-alanine + H2O → UDP-N-acetylmuramoyl-L-alanyl-D-gamma-glutamyl-meso-2,6-diaminopimelate + D-Alanine  (cytoplasm)
   Genes: G_MDZ5684618__46__1 [MDZ5684618.1]

26. N-Acetyl-D-glucosamine(anhydrous)N-Acetylmuramyl-tetrapeptide amidase
   N-Acetyl-D-glucosamine(anhydrous)N-Acetylmuramyl-tetrapeptide + H2O → L-alanine-D-glutamate-meso-2,6-diaminoheptanedioate-D-alanine + N-Acetyl-D-glucosamine(anhydrous)N-Acetylmuramic acid  (cytoplasm)
   Genes: G_MDZ5685076__46__1 [MDZ5685076.1]

27. Murein D,D-endopeptidase (murein4px4p) (periplasm)
   H2O + Two disacharide linked murein units, tetrapeptide corsslinked tetrapeptide (A2pm->D-ala) (middle of chain) → Two linked disacharide tetrapeptide murein units (uncrosslinked, middle of chain)  (periplasm)
   Genes: G_MDZ5686176__46__1 [MDZ5686176.1] or G_MDZ5684542__46__1 [MDZ5684542.1] or G_MDZ5688628__46__1 [MDZ5688628.1] or G_MDZ5686405__46__1 [MDZ5686405.1]

28. Murein lytic transglycosylase (murein4p4p) (periplasm)
   Two linked disacharide tetrapeptide murein units (uncrosslinked, middle of chain) → 2 N-Acetyl-D-glucosamine(anhydrous)N-Acetylmuramyl-tetrapeptide  (periplasm)
   Genes: G_MDZ5685900__46__1 [MDZ5685900.1] or G_MDZ5687354__46__1 [MDZ5687354.1] or G_MDZ5686313__46__1 [MDZ5686313.1] or G_MDZ5689676__46__1 [MDZ5689676.1]

29. Murein D,D-endopeptidase (murein3px4p) (periplasm)
   Two disacharide linked murein units, tripeptide crosslinked tetrapeptide (A2pm->D-ala) (middle of chain) + H2O → Two linked disacharide tetrapeptide and tripeptide murein units (uncrosslinked, middle of chain)  (periplasm)
   Genes: G_MDZ5686176__46__1 [MDZ5686176.1] or G_MDZ5684542__46__1 [MDZ5684542.1] or G_MDZ5688628__46__1 [MDZ5688628.1] or G_MDZ5686405__46__1 [MDZ5686405.1]

30. Murein lytic transglycosylase (murein4p3p) (periplasm)
   Two linked disacharide tetrapeptide and tripeptide murein units (uncrosslinked, middle of chain) → N-Acetyl-D-glucosamine(anhydrous)N-Acetylmuramyl-tetrapeptide + N-Acetyl-D-glucosamine(anhydrous)N-Acetylmuramyl-tripeptide  (periplasm)
   Genes: G_MDZ5685900__46__1 [MDZ5685900.1] or G_MDZ5687354__46__1 [MDZ5687354.1] or G_MDZ5686313__46__1 [MDZ5686313.1] or G_MDZ5689676__46__1 [MDZ5689676.1]

31. Murein L,D-endopeptidase (murein3px3p) (periplasm)
   H2O + Two disacharide linked murein units, tripeptide crosslinked tripeptide (A2pm->A2pm) (middle of chain) → Two linked disacharide tripeptide murein units (uncrosslinked, middle of chain)  (periplasm)
   Genes: G_MDZ5684542__46__1 [MDZ5684542.1] or G_MDZ5686176__46__1 [MDZ5686176.1]

32. Murein lytic transglycosylase (murein3p3p) (periplasm)
   Two linked disacharide tripeptide murein units (uncrosslinked, middle of chain) → 2 N-Acetyl-D-glucosamine(anhydrous)N-Acetylmuramyl-tripeptide  (periplasm)
   Genes: G_MDZ5685900__46__1 [MDZ5685900.1] or G_MDZ5687354__46__1 [MDZ5687354.1] or G_MDZ5686313__46__1 [MDZ5686313.1] or G_MDZ5689676__46__1 [MDZ5689676.1]

Genes: G_MDZ5684618__46__1, G_MDZ5686460__46__1, G_MDZ5686459__46__1, G_MDZ5687251__46__1, G_MDZ5686458__46__1, G_MDZ5684635__46__1, G_MDZ5687176__46__1, G_MDZ5684378__46__1, G_MDZ5686140__46__1, G_MDZ5684016__46__1, G_MDZ5686176__46__1, G_MDZ5686603__46__1, G_MDZ5685900__46__1, G_MDZ5687354__46__1, G_MDZ5686313__46__1, G_MDZ5689676__46__1, G_MDZ5684542__46__1, G_MDZ5688628__46__1, G_MDZ5686281__46__1, G_MDZ5686405__46__1, G_MDZ5685076__46__1, G_MDZ5685523__46__1, G_MDZ5686406__46__1, G_MDZ5688522__46__1, G_MDZ5689121__46__1

Subsystem: Murein Recycling